263.91 (emmamglass/Bacterial_Pathogens_GENRE_Database): Toluene degradation
Organism: Francisella tularensis
4 reactions and 4 genes.
The model file names no subsystems; reactions are grouped by the subsystem or pathway that their identifiers have in BiGG, VMH, KEGG or MetaCyc, so a group may be only a fragment of its pathway.
Gene identifiers with a prefix, such as ccn:H924_10110, appear to be sequence matches in KEGG and can belong to other species.

- 4-Methylmuconolactone => H+ + 3-Methyl-cis,cis-muconate in the cytosol. 4-Methylmuconolactone lyase (decyclizing) (EC 5.5.1.1, 5.5.1.7), encoded by ccn:H924_10110.
- 3-Methyl-cis,cis-muconate + H+ <=> 3-Methylmuconolactone in the cytosol. muconate cycloisomerase (EC 5.5.1.1), encoded by ccn:H924_10110.
- 2-Chloro-5-methyl-cis-dienelactone + H2O <=> 2-Chloro-5-methylmaleylacetate + H+ in the cytosol. Dienelactone Hydrolase (EC 3.1.1.45), encoded by niw:Nisw_06795 or srub:C2R22_03425 or xba:C7S18_18470.
- 3-Chloro-2-methylmaleylacetate + H+ => 3-Chloro-2-methyldienelactone + H2O in the cytosol. Dienelactone Hydrolase (EC 3.1.1.45), encoded by niw:Nisw_06795 or srub:C2R22_03425 or xba:C7S18_18470.

Genes: ccn:H924_10110, niw:Nisw_06795, srub:C2R22_03425, xba:C7S18_18470